AGORA2 Salmonella enterica subsp enterica serovar Newport str CVM 37978: genome-scale metabolic model of Salmonella enterica subsp enterica serovar Newport str CVM 37978 (version 2.01)
AGORA2 reconstructs the metabolism of human-associated microbes: drafts from KBase/ModelSEED refined with the DEMETER pipeline (Heinken et al. 2023, PMID 36658342).

The model has 2376 reactions, 2149 metabolites and 1445 genes. Metabolites by compartment: cytosol 1727, extracellular space 211, periplasm 211.

Subsystems (reactions, genes):
- Transport, periplasmatic: 441, 0
- Exchange/demand reaction: 229, 114
- Glycerophospholipid metabolism: 204, 68
- Fatty acid synthesis: 131, 11
- Nucleotide interconversion: 84, 70
- Xenobiotics metabolism: 47, 39
- Arginine and proline metabolism: 46, 73
- Glycolysis/gluconeogenesis: 38, 61
- Cell wall biosynthesis: 38, 40
- Vitamin B12 metabolism: 35, 29
- Valine, leucine, and isoleucine metabolism: 34, 40
- Pyruvate metabolism: 34, 63
- Pentose phosphate pathway: 32, 50
- Reactions with no subsystem: 32, 21
- Pentose and glucuronate interconversions: 31, 54
- Fructose and mannose metabolism: 31, 61
- Lipopolysaccharide biosynthesis: 30, 33
- Methionine and cysteine metabolism: 29, 38
- Folate metabolism: 28, 29
- Starch and sucrose metabolism: 24, 27
- Tyrosine metabolism: 23, 33
- Ubiquinone and other terpenoid-quinone biosynthesis: 23, 18
- Citric acid cycle: 23, 41
- Pyrimidine synthesis: 23, 22
- Lysine metabolism: 22, 28
- Flavonoid, isoflavonoid, and polyphenol metabolism: 22, 21
- Glycine, serine, alanine, and threonine metabolism: 21, 36
- Fatty acid oxidation: 21, 20
- Aminosugar metabolism: 20, 33
- NAD metabolism: 20, 32
- Phenylalanine metabolism: 20, 32
- Biotin metabolism: 19, 13
- Histidine metabolism: 19, 26
- Terpenoid backbone biosynthesis: 19, 18
- Peptide metabolism: 18, 9
- Purine catabolism: 17, 23
- Miscellaneous: 17, 28
- Propanoate metabolism: 16, 36
- Pyrimidine catabolism: 16, 20
- Tryptophan metabolism: 16, 26
- Vitamin B6 metabolism: 15, 20
- Vitamin B2 metabolism: 15, 19
- Thiamine metabolism: 15, 22
- CoA synthesis: 13, 12
- Glyoxylate and dicarboxylate metabolism: 13, 37
- Glutathione metabolism: 13, 24
- Glutamate metabolism: 13, 20
- Sulfur metabolism: 13, 21
- Purine synthesis: 13, 14
- Drug metabolism: 12, 3
- Galactose metabolism: 12, 18
- Inositol phosphate metabolism: 12, 13
- Butanoate metabolism: 11, 11
- Sphingolipid metabolism: 11, 9
- Alanine and aspartate metabolism: 11, 20
- Beta-alanine metabolism: 9, 17
- Ascorbate and aldarate metabolism: 9, 12
- Aminobenzoate degradation: 9, 11
- Heme synthesis: 9, 11
- Urea cycle: 8, 21
- N-glycan degradation: 8, 9
- Others: 7, 10
- Plant polysaccharide degradation: 6, 4
- Nucleotide sugar metabolism: 6, 13
- Unassigned: 6, 20
- Methane metabolism: 5, 5
- Cholesterol metabolism: 5, 6
- O-glycan degradation: 5, 4
- Nucleotide salvage pathway: 4, 6
- Phenylpropanoid biosynthesis: 4, 2
- Steroid metabolism: 4, 6
- Squalene and cholesterol synthesis: 4, 7
- Geraniol degradation: 4, 9
- Nitrogen metabolism: 4, 4
- Vitamin A metabolism: 4, 8
- Zeatin biosynthesis: 3, 3
- Fluorobenzoate degradation: 3, 1
- Tetrahydrobiopterin metabolism: 3, 2
- Primary amine metabolism: 3, 3
- Bile acid metabolism: 3, 2
- Fatty acid biosynthesis: 3, 2
- Taurine and hypotaurine metabolism: 3, 8
- Selenoamino acid metabolism: 3, 5
- ROS detoxification: 3, 7
- Chlorocyclohexane and chlorobenzene degradation: 2, 1
- Toluene degradation: 2, 3
- Atrazine degradation: 2, 2
- Benzoate degradation: 2, 2
- Oxidative phosphorylation: 2, 4
- Biosynthesis of siderophore group nonribosomal peptides: 2, 3
- Nicotine degradation: 2, 2
- tRNA Charging: 2, 3
- Xylene degradation: 2, 1
- Histone phosphorylation: 2, 5
- Limonene and pinene degradation: 2, 3
- Naphthalene degradation: 2, 2
- CoA catabolism: 2, 3
- Carbon fixation pathways in prokaryotes: 1, 4
- alpha-Linolenic acid metabolism: 1, 1
- Glycine, serine and threonine metabolism: 1, 1
- Phosphonate and phosphinate metabolism: 1, 1
- Transport, extracellular: 1, 0
- C5-branched dibasic acid metabolism: 1, 2
- Inorganic ion metabolism: 1, 1
- Arachidonic acid metabolism: 1, 2
- Alkaloid synthesis: 1, 1
- D-Arginine and D-ornithine metabolism: 1, 2
- Oxalate metabolism: 1, 2
- Cyanoamino acid metabolism: 1, 3
- Aminophosphonate metabolism: 1, 2
- Lipoate metabolism: 1, 2
- Phosphatidylinositol phosphate metabolism: 1, 1
- Carbon fixation in photosynthetic organisms: 1, 1
- Isoquinoline alkaloid biosynthesis: 1, 1
- Bile acid synthesis: 1, 5